Homologous recombination - Lysobacter antibioticus 76
KEGG pathway lab03440
Organism: Lysobacter antibioticus 76 (Prokaryotes > Bacteria > other Gammaproteobacteria > Lysobacter)
Projected from a reference pathway through KEGG orthologs, so not all of it need apply to this organism.
Class: Genetic Information Processing > Replication and repair

Homologous recombination (HR) is essential for the accurate repair of DNA double-strand breaks (DSBs), potentially lethal lesions. HR takes place in the late S-G2 phase of the cell cycle and involves the generation of a single-stranded region of DNA, followed by strand invasion, formation of a Holliday junction, DNA synthesis using the intact strand as a template, branch migration and resolution. It is investigated that RecA/Rad51 family proteins play a central role. The breast cancer susceptibility protein Brca2 and the RecQ helicase BLM (Bloom syndrome mutated) are tumor suppressors that maintain genome integrity, at least in part, through HR.

[Genes]
recJ (LA76x_2853): single-stranded-DNA-specific exonuclease RecJ [K07462; EC 3.1.-.-]
ssb (LA76x_1658): single-stranded DNA-binding family protein [K03111]
recF (LA76x_0003): DNA replication and repair RecF family protein [K03629]
recO (LA76x_3482): DNA repair protein RecO [K03584]
recR (LA76x_3514): recombination protein RecR [K06187]
recA (LA76x_2034): protein RecA [K03553]
polA (LA76x_0279): DNA polymerase I family protein [K02335; EC 2.7.7.7]
ruvA (LA76x_1250): holliday junction DNA helicase RuvA [K03550]
ruvB (LA76x_1254): holliday junction DNA helicase RuvB [K03551; EC 5.6.2.4]
ruvC (LA76x_1248): crossover junction endodeoxyribonuclease RuvC [K01159; EC 3.1.21.10]
recG (LA76x_4165): ATP-dependent DNA helicase RecG [K03655; EC 5.6.2.4]
recB (LA76x_0078): exodeoxyribonuclease V, beta subunit [K03582; EC 3.1.11.5]
recC (LA76x_0077): exodeoxyribonuclease V, gamma subunit [K03583; EC 3.1.11.5]
recD (LA76x_0079): exodeoxyribonuclease V, alpha subunit [K03581; EC 3.1.11.5]
LA76x_1904: DNA polymerase III, &alpha subunit [K02337; EC 2.7.7.7]
dnaN (LA76x_0002): DNA polymerase III, beta subunit [K02338; EC 2.7.7.7]
dnaX (LA76x_3517): DNA polymerase III, subunit gamma and tau [K02343; EC 2.7.7.7]
holA (LA76x_1862): DNA polymerase III, delta subunit [K02340; EC 2.7.7.7]
holB (LA76x_3494): DNA polymerase III, delta' subunit [K02341; EC 2.7.7.7]
dnaQ (LA76x_3542): DNA polymerase III, epsilon subunit [K02342; EC 2.7.7.7]
LA76x_1112: DNA polymerase III chi subunit, HolC family protein [K02339; EC 2.7.7.7]
priA (LA76x_0340): primosomal protein N' [K04066; EC 5.6.2.4]
